Metabolic pathways - Nitrosococcus oceani (part 2 of 7)
KEGG pathway noc01100
Organism: Nitrosococcus oceani (Prokaryotes > Bacteria > other Gammaproteobacteria > Nitrosococcus)
Derived from the reference map by orthology, which does not show that the pathway is active here.

Glycolysis (Embden-Meyerhof pathway), glucose => pyruvate (module M00001, complete in this genome)
10) Phosphoenolpyruvate <=> Pyruvate. ATP + Pyruvate <=> ADP + Phosphoenolpyruvate (R00200, EC 2.7.1.40). Catalysed by pyruvate kinase: Noc_0990, Noc_2805.

Lysine biosynthesis, succinyl-DAP pathway, aspartate => lysine (module M00016, complete in this genome)
1) L-Aspartate <=> 4-Phospho-L-aspartate. ATP + L-Aspartate <=> ADP + 4-Phospho-L-aspartate (R00480, EC 2.7.2.4). Catalysed by aspartate kinase: Noc_0927, Noc_1029.
2) 4-Phospho-L-aspartate <=> L-Aspartate 4-semialdehyde. L-Aspartate 4-semialdehyde + Orthophosphate + NADP+ <=> 4-Phospho-L-aspartate + NADPH + H+ (R02291, EC 1.2.1.11). Catalysed by aspartate-semialdehyde dehydrogenase: Noc_1016.
3) L-Aspartate 4-semialdehyde <=> (2S,4S)-4-Hydroxy-2,3,4,5-tetrahydrodipicolinate. L-Aspartate 4-semialdehyde + Pyruvate <=> (2S,4S)-4-Hydroxy-2,3,4,5-tetrahydrodipicolinate + H2O (R10147, EC 4.3.3.7). Catalysed by 4-hydroxy-tetrahydrodipicolinate synthase: Noc_2524.
4) (2S,4S)-4-Hydroxy-2,3,4,5-tetrahydrodipicolinate <=> 2,3,4,5-Tetrahydrodipicolinate. 2,3,4,5-Tetrahydrodipicolinate + NAD+ + H2O <=> (2S,4S)-4-Hydroxy-2,3,4,5-tetrahydrodipicolinate + NADH + H+ (R04198, EC 1.17.1.8). Catalysed by 4-hydroxy-tetrahydrodipicolinate reductase: Noc_2809. Alternatively: 2,3,4,5-Tetrahydrodipicolinate + NADP+ + H2O <=> (2S,4S)-4-Hydroxy-2,3,4,5-tetrahydrodipicolinate + NADPH + H+ (R04199, EC 1.17.1.8). Catalysed by 4-hydroxy-tetrahydrodipicolinate reductase: Noc_2809.
5) 2,3,4,5-Tetrahydrodipicolinate <=> N-Succinyl-2-L-amino-6-oxoheptanedioate. Succinyl-CoA + 2,3,4,5-Tetrahydrodipicolinate + H2O <=> CoA + N-Succinyl-2-L-amino-6-oxoheptanedioate (R04365, EC 2.3.1.117). Catalysed by 2,3,4,5-tetrahydropyridine-2,6-dicarboxylate N-succinyltransferase: Noc_2125.
6) N-Succinyl-2-L-amino-6-oxoheptanedioate <=> N-Succinyl-LL-2,6-diaminoheptanedioate. N-Succinyl-LL-2,6-diaminoheptanedioate + 2-Oxoglutarate <=> N-Succinyl-2-L-amino-6-oxoheptanedioate + L-Glutamate (R04475, EC 2.6.1.17). Catalysed by acetylornithine/N-succinyldiaminopimelate aminotransferase: Noc_2429; N-succinyldiaminopimelate aminotransferase: Noc_2124.
7) N-Succinyl-LL-2,6-diaminoheptanedioate <=> LL-2,6-Diaminoheptanedioate. N-Succinyl-LL-2,6-diaminoheptanedioate + H2O <=> Succinate + LL-2,6-Diaminoheptanedioate (R02734, EC 3.5.1.18). Catalysed by succinyl-diaminopimelate desuccinylase: Noc_2126.
8) LL-2,6-Diaminoheptanedioate <=> meso-2,6-Diaminoheptanedioate (R02735, EC 5.1.1.7). Catalysed by diaminopimelate epimerase: Noc_0316.
9) meso-2,6-Diaminoheptanedioate <=> L-Lysine. meso-2,6-Diaminoheptanedioate <=> L-Lysine + CO2 (R00451, EC 4.1.1.20). Catalysed by diaminopimelate decarboxylase: Noc_0314, Noc_1957.

Heme biosynthesis, plants and bacteria, glutamate => heme (module M00121, complete in this genome)
1) L-Glutamate <=> L-Glutamyl-tRNA(Glu). tRNA(Glu) + L-Glutamate + ATP <=> L-Glutamyl-tRNA(Glu) + Diphosphate + AMP (R05578, EC 6.1.1.17, 6.1.1.24). Catalysed by glutamyl-tRNA synthetase: Noc_0264; nondiscriminating glutamyl-tRNA synthetase: Noc_2250.
2) L-Glutamyl-tRNA(Glu) <=> (S)-4-Amino-5-oxopentanoate. L-Glutamyl-tRNA(Glu) + NADPH + H+ <=> (S)-4-Amino-5-oxopentanoate + tRNA(Glu) + NADP+ (R04109, EC 1.2.1.70). Catalysed by glutamyl-tRNA reductase: Noc_0510.
3) (S)-4-Amino-5-oxopentanoate <=> 5-Aminolevulinate. 5-Aminolevulinate <=> (S)-4-Amino-5-oxopentanoate (R02272, EC 5.4.3.8). Catalysed by glutamate-1-semialdehyde 2,1-aminomutase: Noc_0600.
4) 5-Aminolevulinate <=> Porphobilinogen. 2 5-Aminolevulinate <=> Porphobilinogen + 2 H2O (R00036, EC 4.2.1.24). Catalysed by porphobilinogen synthase: Noc_2574.
5) Porphobilinogen <=> Hydroxymethylbilane. 4 Porphobilinogen + H2O <=> Hydroxymethylbilane + 4 Ammonia (R00084, EC 2.5.1.61). Catalysed by hydroxymethylbilane synthase: Noc_0502.
6) Hydroxymethylbilane <=> Uroporphyrinogen III. Hydroxymethylbilane <=> Uroporphyrinogen III + H2O (R03165, EC 4.2.1.75). Catalysed by uroporphyrinogen-III synthase: Noc_0503.
7) Uroporphyrinogen III <=> Coproporphyrinogen III. Uroporphyrinogen III <=> Coproporphyrinogen III + 4 CO2 (R03197, EC 4.1.1.37). Catalysed by uroporphyrinogen decarboxylase: Noc_3008.
8) Coproporphyrinogen III <=> Protoporphyrinogen IX. Coproporphyrinogen III + Oxygen <=> Protoporphyrinogen IX + 2 CO2 + 2 H2O (R03220, EC 1.3.3.3). Catalysed by coproporphyrinogen III oxidase: Noc_2824.
9) Protoporphyrinogen IX <=> Protoporphyrin. Protoporphyrinogen IX + 3 Acceptor <=> Protoporphyrin + 3 Reduced acceptor (R12605, EC 1.3.99.-). Catalysed by protoporphyrinogen IX oxidase: Noc_0228.
10) Protoporphyrin <=> Heme. Protoporphyrin + Fe2+ <=> Heme + 2 H+ (R00310, EC 4.98.1.1). Catalysed by protoporphyrin/coproporphyrin ferrochelatase: Noc_1545.

Pimeloyl-ACP biosynthesis, BioC-BioH pathway, malonyl-ACP => pimeloyl-ACP (module M00572, complete in this genome)
1) Malonyl-[acyl-carrier protein] <=> Malonyl-[acp] methyl ester. S-Adenosyl-L-methionine + Malonyl-[acyl-carrier protein] <=> S-Adenosyl-L-homocysteine + Malonyl-[acp] methyl ester (R09543, EC 2.1.1.197). Catalysed by malonyl-CoA O-methyltransferase: Noc_2098.
2) Malonyl-[acp] methyl ester <=> 3-Ketoglutaryl-[acp] methyl ester. Malonyl-[acp] methyl ester + Malonyl-[acyl-carrier protein] <=> 3-Ketoglutaryl-[acp] methyl ester + CO2 + Acyl-carrier protein (R10115, EC 2.3.1.179, 2.3.1.41). Catalysed by 3-oxoacyl-[acyl-carrier-protein] synthase I: Noc_1777; 3-oxoacyl-[acyl-carrier-protein] synthase II: Noc_1663.
3) 3-Ketoglutaryl-[acp] methyl ester <=> 3-Hydroxyglutaryl-[acp] methyl ester. 3-Ketoglutaryl-[acp] methyl ester + NADPH + H+ <=> 3-Hydroxyglutaryl-[acp] methyl ester + NADP+ (R10116, EC 1.1.1.100). Catalysed by 3-oxoacyl-[acyl-carrier protein] reductase: Noc_1665.
4) 3-Hydroxyglutaryl-[acp] methyl ester <=> Enoylglutaryl-[acp] methyl ester. 3-Hydroxyglutaryl-[acp] methyl ester <=> Enoylglutaryl-[acp] methyl ester + H2O (R10117, EC 4.2.1.59). Catalysed by 3-hydroxyacyl-[acyl-carrier-protein] dehydratase: Noc_0818.
5) Enoylglutaryl-[acp] methyl ester <=> Glutaryl-[acp] methyl ester. Enoylglutaryl-[acp] methyl ester + NADPH + H+ <=> Glutaryl-[acp] methyl ester + NADP+ (R10118, EC 1.3.1.10). Catalysed by enoyl-[acyl-carrier protein] reductase I: Noc_1769.
6) Glutaryl-[acp] methyl ester <=> 3-Ketopimeloyl-[acp] methyl ester. Glutaryl-[acp] methyl ester + Malonyl-[acyl-carrier protein] <=> 3-Ketopimeloyl-[acp] methyl ester + CO2 + Acyl-carrier protein (R10119, EC 2.3.1.179, 2.3.1.41). Catalysed by 3-oxoacyl-[acyl-carrier-protein] synthase I: Noc_1777; 3-oxoacyl-[acyl-carrier-protein] synthase II: Noc_1663.
7) 3-Ketopimeloyl-[acp] methyl ester <=> 3-Hydroxypimeloyl-[acp] methyl ester. 3-Ketopimeloyl-[acp] methyl ester + NADPH + H+ <=> 3-Hydroxypimeloyl-[acp] methyl ester + NADP+ (R10120, EC 1.1.1.100). Catalysed by 3-oxoacyl-[acyl-carrier protein] reductase: Noc_1665.
8) 3-Hydroxypimeloyl-[acp] methyl ester <=> Enoylpimeloyl-[acp] methyl ester. 3-Hydroxypimeloyl-[acp] methyl ester <=> Enoylpimeloyl-[acp] methyl ester + H2O (R10121, EC 4.2.1.59). Catalysed by 3-hydroxyacyl-[acyl-carrier-protein] dehydratase: Noc_0818.
9) Enoylpimeloyl-[acp] methyl ester <=> Pimeloyl-[acyl-carrier protein] methyl ester. Enoylpimeloyl-[acp] methyl ester + NADPH + H+ <=> Pimeloyl-[acyl-carrier protein] methyl ester + NADP+ (R10122, EC 1.3.1.10). Catalysed by enoyl-[acyl-carrier protein] reductase I: Noc_1769.
10) Pimeloyl-[acyl-carrier protein] methyl ester <=> Pimeloyl-[acyl-carrier protein]. Pimeloyl-[acyl-carrier protein] methyl ester + H2O <=> Pimeloyl-[acyl-carrier protein] + Methanol (R09725, EC 3.1.1.85). Catalysed by pimeloyl-[acyl-carrier protein] methyl ester esterase: Noc_2099.

Riboflavin biosynthesis, plants and bacteria, GTP => riboflavin/FMN/FAD (module M00125, complete in this genome)
1) GTP <=> 2,5-Diamino-6-(5-phospho-D-ribosylamino)pyrimidin-4(3H)-one. GTP + 4 H2O <=> Formate + 2,5-Diamino-6-(5-phospho-D-ribosylamino)pyrimidin-4(3H)-one + 2 Orthophosphate (R00425, EC 3.5.4.25). Catalysed by 3,4-dihydroxy 2-butanone 4-phosphate synthase / GTP cyclohydrolase II: Noc_2023.
2) 2,5-Diamino-6-(5-phospho-D-ribosylamino)pyrimidin-4(3H)-one <=> 5-Amino-6-(5'-phosphoribosylamino)uracil. 2,5-Diamino-6-(5-phospho-D-ribosylamino)pyrimidin-4(3H)-one + H2O <=> 5-Amino-6-(5'-phosphoribosylamino)uracil + Ammonia (R03459, EC 3.5.4.26). Catalysed by diaminohydroxyphosphoribosylaminopyrimidine deaminase / 5-amino-6-(5-phosphoribosylamino)uracil reductase: Noc_1079, Noc_2025.
3) 5-Amino-6-(5'-phosphoribosylamino)uracil <=> 5-Amino-6-(5'-phospho-D-ribitylamino)uracil. 5-Amino-6-(5'-phospho-D-ribitylamino)uracil + NADP+ <=> 5-Amino-6-(5'-phosphoribosylamino)uracil + NADPH + H+ (R03458, EC 1.1.1.193). Catalysed by diaminohydroxyphosphoribosylaminopyrimidine deaminase / 5-amino-6-(5-phosphoribosylamino)uracil reductase: Noc_1079, Noc_2025.
4) 5-Amino-6-(5'-phospho-D-ribitylamino)uracil <=> 5-Amino-6-(1-D-ribitylamino)uracil. 5-Amino-6-(5'-phospho-D-ribitylamino)uracil + H2O <=> 5-Amino-6-(1-D-ribitylamino)uracil + Orthophosphate (R07280, EC 3.1.3.104). Catalysed by FMN hydrolase / 5-amino-6-(5-phospho-D-ribitylamino)uracil phosphatase: Noc_2075.
5) New starting compound: D-Ribulose 5-phosphate <=> L-3,4-Dihydroxybutan-2-one 4-phosphate. D-Ribulose 5-phosphate <=> L-3,4-Dihydroxybutan-2-one 4-phosphate + Formate (R07281, EC 4.1.99.12). Catalysed by 3,4-dihydroxy 2-butanone 4-phosphate synthase / GTP cyclohydrolase II: Noc_2023.
6) 5-Amino-6-(1-D-ribitylamino)uracil + L-3,4-Dihydroxybutan-2-one 4-phosphate <=> 6,7-Dimethyl-8-(D-ribityl)lumazine. 5-Amino-6-(1-D-ribitylamino)uracil + L-3,4-Dihydroxybutan-2-one 4-phosphate <=> 6,7-Dimethyl-8-(D-ribityl)lumazine + 2 H2O + Orthophosphate (R04457, EC 2.5.1.78). Catalysed by 6,7-dimethyl-8-ribityllumazine synthase: Noc_0802.
7) 6,7-Dimethyl-8-(D-ribityl)lumazine <=> Riboflavin. 2 6,7-Dimethyl-8-(D-ribityl)lumazine <=> Riboflavin + 5-Amino-6-(1-D-ribitylamino)uracil (R00066, EC 2.5.1.9). Catalysed by riboflavin synthase: Noc_2024.
8) Riboflavin <=> FMN. ATP + Riboflavin <=> ADP + FMN (R00549, EC 2.7.1.26). Catalysed by riboflavin kinase / FMN adenylyltransferase: Noc_2035.
9) FMN <=> FAD. ATP + FMN <=> Diphosphate + FAD (R00161, EC 2.7.7.2). Catalysed by riboflavin kinase / FMN adenylyltransferase: Noc_2035.

Histidine biosynthesis, PRPP => histidine (module M00026, complete in this genome)
1) 5-Phospho-alpha-D-ribose 1-diphosphate <=> 1-(5-Phospho-D-ribosyl)-ATP. 1-(5-Phospho-D-ribosyl)-ATP + Diphosphate <=> ATP + 5-Phospho-alpha-D-ribose 1-diphosphate (R01071, EC 2.4.2.17). Catalysed by ATP phosphoribosyltransferase: Noc_2779; ATP phosphoribosyltransferase regulatory subunit: Noc_2586.
2) 1-(5-Phospho-D-ribosyl)-ATP <=> Phosphoribosyl-AMP. 1-(5-Phospho-D-ribosyl)-ATP + H2O <=> Phosphoribosyl-AMP + Diphosphate (R04035, EC 3.6.1.31). Catalysed by phosphoribosyl-ATP pyrophosphohydrolase: Noc_3056.
3) Phosphoribosyl-AMP <=> 5-(5-Phospho-D-ribosylaminoformimino)-1-(5-phosphoribosyl)-imidazole-4-carboxamide. Phosphoribosyl-AMP + H2O <=> 5-(5-Phospho-D-ribosylaminoformimino)-1-(5-phosphoribosyl)-imidazole-4-carboxamide (R04037, EC 3.5.4.19). Catalysed by phosphoribosyl-AMP cyclohydrolase: Noc_3055.
4) 5-(5-Phospho-D-ribosylaminoformimino)-1-(5-phosphoribosyl)-imidazole-4-carboxamide <=> N-(5'-Phospho-D-1'-ribulosylformimino)-5-amino-1-(5''-phospho-D-ribosyl)-4-imidazolecarboxamide (R04640, EC 5.3.1.16). Catalysed by phosphoribosylformimino-5-aminoimidazole carboxamide ribotide isomerase: Noc_0258, Noc_3053.
5) N-(5'-Phospho-D-1'-ribulosylformimino)-5-amino-1-(5''-phospho-D-ribosyl)-4-imidazolecarboxamide <=> D-erythro-1-(Imidazol-4-yl)glycerol 3-phosphate. N-(5'-Phospho-D-1'-ribulosylformimino)-5-amino-1-(5''-phospho-D-ribosyl)-4-imidazolecarboxamide + L-Glutamine <=> D-erythro-1-(Imidazol-4-yl)glycerol 3-phosphate + 1-(5'-Phosphoribosyl)-5-amino-4-imidazolecarboxamide + L-Glutamate (R04558, EC 4.3.2.10). Catalysed by imidazole glycerol-phosphate synthase subunit HisF: Noc_3054; imidazole glycerol-phosphate synthase subunit HisH: Noc_3052.
6) D-erythro-1-(Imidazol-4-yl)glycerol 3-phosphate <=> 3-(Imidazol-4-yl)-2-oxopropyl phosphate. D-erythro-1-(Imidazol-4-yl)glycerol 3-phosphate <=> 3-(Imidazol-4-yl)-2-oxopropyl phosphate + H2O (R03457, EC 4.2.1.19). Catalysed by imidazoleglycerol-phosphate dehydratase: Noc_3051.
7) 3-(Imidazol-4-yl)-2-oxopropyl phosphate <=> L-Histidinol phosphate. L-Histidinol phosphate + 2-Oxoglutarate <=> 3-(Imidazol-4-yl)-2-oxopropyl phosphate + L-Glutamate (R03243, EC 2.6.1.9). Catalysed by histidinol-phosphate aminotransferase: Noc_0175, Noc_2777.
8) L-Histidinol phosphate <=> L-Histidinol. Reaction R03013. No gene is listed for this step.
9) L-Histidinol <=> L-Histidinal. L-Histidinol + NAD+ <=> L-Histidinal + NADH + H+ (R03012, EC 1.1.1.23). Catalysed by histidinol dehydrogenase: Noc_2778.
10) L-Histidinal <=> L-Histidine. L-Histidinal + H2O + NAD+ <=> L-Histidine + NADH + H+ (R01163, EC 1.1.1.23). Catalysed by histidinol dehydrogenase: Noc_2778.

Ubiquinone biosynthesis, prokaryotes, chorismate (+ polyprenyl-PP) => ubiquinol (module M00117, complete in this genome)
1) Chorismate <=> 4-Hydroxybenzoate. 4-Hydroxybenzoate + Pyruvate <=> Chorismate (R01302, EC 4.1.3.40). Catalysed by chorismate lyase / 3-hydroxybenzoate synthase: Noc_2127.
2) 4-Hydroxybenzoate + all-trans-Polyprenyl diphosphate <=> 4-Hydroxy-3-polyprenylbenzoate. all-trans-Polyprenyl diphosphate + 4-Hydroxybenzoate <=> 4-Hydroxy-3-polyprenylbenzoate + Diphosphate (R05000, EC 2.5.1.39). Catalysed by 4-hydroxybenzoate polyprenyltransferase: Noc_1217.
3) 4-Hydroxy-3-polyprenylbenzoate <=> 2-Polyprenylphenol. 2-Polyprenylphenol + CO2 <=> 4-Hydroxy-3-polyprenylbenzoate (R04985, EC 4.1.1.98). Catalysed by 4-hydroxy-3-polyprenylbenzoate decarboxylase: Noc_0211; flavin prenyltransferase: Noc_2346.
4) 2-Polyprenylphenol <=> 2-Polyprenyl-6-hydroxyphenol. 2-Polyprenylphenol + NADPH + H+ + Oxygen <=> 2-Polyprenyl-6-hydroxyphenol + NADP+ + H2O (R08768, EC 1.14.13.240). Catalysed by 2-polyprenylphenol 6-hydroxylase: Noc_2581.
5) 2-Polyprenyl-6-hydroxyphenol <=> 2-Polyprenyl-6-methoxyphenol. 2-Polyprenyl-6-hydroxyphenol + S-Adenosyl-L-methionine <=> 2-Polyprenyl-6-methoxyphenol + S-Adenosyl-L-homocysteine (R08769, EC 2.1.1.222). Catalysed by 2-polyprenyl-6-hydroxyphenyl methylase / 3-demethylubiquinone-9 3-methyltransferase: Noc_2296.
6) 2-Polyprenyl-6-methoxyphenol <=> 2-Methoxy-6-all-trans-polyprenyl-1,4-benzoquinol. 2-Polyprenyl-6-methoxyphenol + Oxygen <=> 2-Methoxy-6-all-trans-polyprenyl-1,4-benzoquinol + H2O (R12658, EC 1.14.13.-). Catalysed by 2-octaprenyl-6-methoxyphenol hydroxylase: Noc_2580.
7) 2-Methoxy-6-all-trans-polyprenyl-1,4-benzoquinol <=> 5-Methoxy-2-methyl-3-(all-trans-polyprenyl)benzene-1,4-diol. S-Adenosyl-L-methionine + 2-Methoxy-6-all-trans-polyprenyl-1,4-benzoquinol <=> S-Adenosyl-L-homocysteine + 5-Methoxy-2-methyl-3-(all-trans-polyprenyl)benzene-1,4-diol (R09737, EC 2.1.1.201). Catalysed by demethylmenaquinone methyltransferase / 2-methoxy-6-polyprenyl-1,4-benzoquinol methylase: Noc_2232, Noc_2343.
8) 5-Methoxy-2-methyl-3-(all-trans-polyprenyl)benzene-1,4-diol <=> 3-Demethylubiquinol. 5-Methoxy-2-methyl-3-(all-trans-polyprenyl)benzene-1,4-diol + Reduced acceptor + Oxygen <=> 3-Demethylubiquinol + Acceptor + H2O (R12067, EC 1.14.99.60). Catalysed by 3-demethoxyubiquinol 3-hydroxylase: Noc_0938.
9) 3-Demethylubiquinol <=> Ubiquinol. S-Adenosyl-L-methionine + 3-Demethylubiquinol <=> S-Adenosyl-L-homocysteine + Ubiquinol (R12657, EC 2.1.1.64). Catalysed by 2-polyprenyl-6-hydroxyphenyl methylase / 3-demethylubiquinone-9 3-methyltransferase: Noc_2296.

Deoxyribonucleotide biosynthesis, ADP/GDP/CDP/UDP => dATP/dGTP/dCTP/dUTP (module M00053, complete in this genome)
1) ADP <=> dADP. dADP + Thioredoxin disulfide + H2O <=> Thioredoxin + ADP (R02017, EC 1.17.4.1). Catalysed by ribonucleoside-diphosphate reductase alpha chain: Noc_2527; ribonucleoside-diphosphate reductase beta chain: Noc_2528.
2) dADP <=> dATP. ATP + dADP <=> ADP + dATP (R01137, EC 2.7.4.6). Catalysed by nucleoside-diphosphate kinase: Noc_0899.
3) New starting compound: GDP <=> dGDP. dGDP + Thioredoxin disulfide + H2O <=> GDP + Thioredoxin (R02019, EC 1.17.4.1). Catalysed by ribonucleoside-diphosphate reductase alpha chain: Noc_2527; ribonucleoside-diphosphate reductase beta chain: Noc_2528.
4) dGDP <=> dGTP. ATP + dGDP <=> ADP + dGTP (R01857, EC 2.7.4.6). Catalysed by nucleoside-diphosphate kinase: Noc_0899.
5) New starting compound: CDP <=> dCDP. dCDP + Thioredoxin disulfide + H2O <=> Thioredoxin + CDP (R02024, EC 1.17.4.1). Catalysed by ribonucleoside-diphosphate reductase alpha chain: Noc_2527; ribonucleoside-diphosphate reductase beta chain: Noc_2528.
6) dCDP <=> dCTP. ATP + dCDP <=> ADP + dCTP (R02326, EC 2.7.4.6). Catalysed by nucleoside-diphosphate kinase: Noc_0899.
7) New starting compound: UDP <=> dUDP. dUDP + Thioredoxin disulfide + H2O <=> Thioredoxin + UDP (R02018, EC 1.17.4.1). Catalysed by ribonucleoside-diphosphate reductase alpha chain: Noc_2527; ribonucleoside-diphosphate reductase beta chain: Noc_2528.
8) dUDP <=> dUTP. ATP + dUDP <=> ADP + dUTP (R02331, EC 2.7.4.6). Catalysed by nucleoside-diphosphate kinase: Noc_0899.

Siroheme biosynthesis, glutamyl-tRNA => siroheme (module M00846, complete in this genome)
1) L-Glutamyl-tRNA(Glu) <=> (S)-4-Amino-5-oxopentanoate. Reaction R04109 (Noc_0510), as in step 2 of module M00121.
2) (S)-4-Amino-5-oxopentanoate <=> 5-Aminolevulinate. Reaction R02272 (Noc_0600), as in step 3 of module M00121.
3) 5-Aminolevulinate <=> Porphobilinogen. Reaction R00036 (Noc_2574), as in step 4 of module M00121.
4) Porphobilinogen <=> Hydroxymethylbilane. Reaction R00084 (Noc_0502), as in step 5 of module M00121.
5) Hydroxymethylbilane <=> Uroporphyrinogen III. Reaction R03165 (Noc_0503), as in step 6 of module M00121.
6) Uroporphyrinogen III <=> Precorrin 2. 2 S-Adenosyl-L-methionine + Uroporphyrinogen III <=> 2 S-Adenosyl-L-homocysteine + Precorrin 2 (R03194, EC 2.1.1.107). Catalysed by uroporphyrin-III C-methyltransferase / precorrin-2 dehydrogenase / sirohydrochlorin ferrochelatase: Noc_0863; uroporphyrin-III C-methyltransferase: Noc_0504.
7) Precorrin 2 <=> Sirohydrochlorin. Precorrin 2 + NAD+ <=> Sirohydrochlorin + NADH + H+ (R03947, EC 1.3.1.76). Catalysed by uroporphyrin-III C-methyltransferase / precorrin-2 dehydrogenase / sirohydrochlorin ferrochelatase: Noc_0863.
8) Sirohydrochlorin <=> Siroheme. Siroheme + 2 H+ <=> Fe2+ + Sirohydrochlorin (R02864, EC 4.99.1.4). Catalysed by uroporphyrin-III C-methyltransferase / precorrin-2 dehydrogenase / sirohydrochlorin ferrochelatase: Noc_0863.

PreQ1 biosynthesis, GTP => 7-Aminomethyl-7-deazaguanine (module M00988, complete in this genome)
1) GTP <=> Formamidopyrimidine nucleoside triphosphate. GTP + H2O <=> Formamidopyrimidine nucleoside triphosphate (R00428, EC 3.5.4.16). Catalysed by GTP cyclohydrolase IA: Noc_1390; GTP cyclohydrolase IB: Noc_2039.
2) Formamidopyrimidine nucleoside triphosphate <=> 2,5-Diaminopyrimidine nucleoside triphosphate. Formamidopyrimidine nucleoside triphosphate + H2O <=> 2,5-Diaminopyrimidine nucleoside triphosphate + Formate (R05046, EC 3.5.4.16). Catalysed by GTP cyclohydrolase IA: Noc_1390; GTP cyclohydrolase IB: Noc_2039.
3) 2,5-Diaminopyrimidine nucleoside triphosphate <=> 2,5-Diamino-6-(5'-triphosphoryl-3',4'-trihydroxy-2'-oxopentyl)-amino-4-oxopyrimidine (R05048, EC 3.5.4.16). Catalysed by GTP cyclohydrolase IA: Noc_1390; GTP cyclohydrolase IB: Noc_2039.
4) 2,5-Diamino-6-(5'-triphosphoryl-3',4'-trihydroxy-2'-oxopentyl)-amino-4-oxopyrimidine <=> 7,8-Dihydroneopterin 3'-triphosphate. 7,8-Dihydroneopterin 3'-triphosphate + H2O <=> 2,5-Diamino-6-(5'-triphosphoryl-3',4'-trihydroxy-2'-oxopentyl)-amino-4-oxopyrimidine (R04639, EC 3.5.4.16). Catalysed by GTP cyclohydrolase IA: Noc_1390; GTP cyclohydrolase IB: Noc_2039.
5) 7,8-Dihydroneopterin 3'-triphosphate <=> 6-Carboxy-5,6,7,8-tetrahydropterin. 7,8-Dihydroneopterin 3'-triphosphate + H2O <=> 6-Carboxy-5,6,7,8-tetrahydropterin + Acetaldehyde + Triphosphate (R09959, EC 4.1.2.50). Catalysed by 6-pyruvoyltetrahydropterin/6-carboxytetrahydropterin synthase: Noc_2038.
6) 6-Carboxy-5,6,7,8-tetrahydropterin <=> 7-Carboxy-7-carbaguanine. 6-Carboxy-5,6,7,8-tetrahydropterin <=> 7-Carboxy-7-carbaguanine + Ammonia (R10002, EC 4.3.99.3). Catalysed by 7-carboxy-7-deazaguanine synthase: Noc_0148.
7) 7-Carboxy-7-carbaguanine <=> 7-Cyano-7-carbaguanine. 2 ATP + Ammonia + 7-Carboxy-7-carbaguanine <=> 2 AMP + 2 Diphosphate + 7-Cyano-7-carbaguanine (R09978, EC 6.3.4.20). Catalysed by 7-cyano-7-deazaguanine synthase: Noc_0149.
8) 7-Cyano-7-carbaguanine <=> 7-Aminomethyl-7-carbaguanine. 7-Aminomethyl-7-carbaguanine + 2 NADP+ <=> 7-Cyano-7-carbaguanine + 2 NADPH + 2 H+ (R07605, EC 1.7.1.13). Catalysed by 7-cyano-7-deazaguanine reductase: Noc_1696.

Shikimate pathway, phosphoenolpyruvate + erythrose-4P => chorismate (module M00022, complete in this genome)
1) Phosphoenolpyruvate + D-Erythrose 4-phosphate <=> 2-Dehydro-3-deoxy-D-arabino-heptonate 7-phosphate. Phosphoenolpyruvate + D-Erythrose 4-phosphate + H2O <=> 2-Dehydro-3-deoxy-D-arabino-heptonate 7-phosphate + Orthophosphate (R01826, EC 2.5.1.54). Catalysed by 3-deoxy-7-phosphoheptulonate synthase: Noc_1491; 3-deoxy-7-phosphoheptulonate synthase: Noc_1622.
2) 2-Dehydro-3-deoxy-D-arabino-heptonate 7-phosphate <=> 3-Dehydroquinate. 2-Dehydro-3-deoxy-D-arabino-heptonate 7-phosphate <=> 3-Dehydroquinate + Orthophosphate (R03083, EC 4.2.3.4). Catalysed by 3-dehydroquinate synthase: Noc_0253.
3) 3-Dehydroquinate <=> 3-Dehydroshikimate. 3-Dehydroquinate <=> 3-Dehydroshikimate + H2O (R03084, EC 4.2.1.10). Catalysed by 3-dehydroquinate dehydratase II: Noc_1053.
4) 3-Dehydroshikimate <=> Shikimate. Shikimate + NADP+ <=> 3-Dehydroshikimate + NADPH + H+ (R02413, EC 1.1.1.25). Catalysed by shikimate dehydrogenase: Noc_2575.
5) Shikimate <=> Shikimate 3-phosphate. ATP + Shikimate <=> ADP + Shikimate 3-phosphate (R02412, EC 2.7.1.71). Catalysed by shikimate kinase: Noc_0252.
6) Shikimate 3-phosphate <=> 5-O-(1-Carboxyvinyl)-3-phosphoshikimate. Phosphoenolpyruvate + Shikimate 3-phosphate <=> Orthophosphate + 5-O-(1-Carboxyvinyl)-3-phosphoshikimate (R03460, EC 2.5.1.19). Catalysed by 3-phosphoshikimate 1-carboxyvinyltransferase: Noc_0177.
7) 5-O-(1-Carboxyvinyl)-3-phosphoshikimate <=> Chorismate. 5-O-(1-Carboxyvinyl)-3-phosphoshikimate <=> Chorismate + Orthophosphate (R01714, EC 4.2.3.5). Catalysed by chorismate synthase: Noc_2938.

UDP-MurNAc biosynthesis, Fru-6P => UDP-MurNAc (module M00995, complete in this genome)
1) D-Fructose 6-phosphate <=> D-Glucosamine 6-phosphate. L-Glutamine + D-Fructose 6-phosphate <=> L-Glutamate + D-Glucosamine 6-phosphate (R00768, EC 2.6.1.16). Catalysed by glutamine---fructose-6-phosphate transaminase (isomerizing): Noc_3071.
2) D-Glucosamine 6-phosphate <=> alpha-D-Glucosamine 1-phosphate. alpha-D-Glucosamine 1-phosphate <=> D-Glucosamine 6-phosphate (R02060, EC 5.4.2.10). Catalysed by phosphoglucosamine mutase: Noc_2567.
3) alpha-D-Glucosamine 1-phosphate <=> N-Acetyl-alpha-D-glucosamine 1-phosphate. Acetyl-CoA + alpha-D-Glucosamine 1-phosphate <=> CoA + N-Acetyl-alpha-D-glucosamine 1-phosphate (R05332, EC 2.3.1.157). Catalysed by bifunctional UDP-N-acetylglucosamine pyrophosphorylase / glucosamine-1-phosphate N-acetyltransferase: Noc_3072.
4) N-Acetyl-alpha-D-glucosamine 1-phosphate <=> UDP-N-acetyl-alpha-D-glucosamine. UTP + N-Acetyl-alpha-D-glucosamine 1-phosphate <=> Diphosphate + UDP-N-acetyl-alpha-D-glucosamine (R00416, EC 2.7.7.23). Catalysed by bifunctional UDP-N-acetylglucosamine pyrophosphorylase / glucosamine-1-phosphate N-acetyltransferase: Noc_3072.
5) UDP-N-acetyl-alpha-D-glucosamine <=> UDP-N-acetyl-3-(1-carboxyvinyl)-D-glucosamine. Phosphoenolpyruvate + UDP-N-acetyl-alpha-D-glucosamine <=> UDP-N-acetyl-3-(1-carboxyvinyl)-D-glucosamine + Orthophosphate (R00660, EC 2.5.1.7). Catalysed by UDP-N-acetylglucosamine 1-carboxyvinyltransferase: Noc_2780.
6) UDP-N-acetyl-3-(1-carboxyvinyl)-D-glucosamine <=> UDP-N-acetylmuramate. UDP-N-acetylmuramate + NAD+ <=> UDP-N-acetyl-3-(1-carboxyvinyl)-D-glucosamine + NADH + H+ (R03191, EC 1.3.1.98). Catalysed by UDP-N-acetylmuramate dehydrogenase: Noc_2859. Alternatively: UDP-N-acetylmuramate + NADP+ <=> UDP-N-acetyl-3-(1-carboxyvinyl)-D-glucosamine + NADPH + H+ (R03192, EC 1.3.1.98). Catalysed by UDP-N-acetylmuramate dehydrogenase: Noc_2859.

Methylcitrate cycle (module M00982, complete in this genome)
1) Oxaloacetate + Propanoyl-CoA <=> 2-Methylcitrate. 2-Methylcitrate + CoA <=> Propanoyl-CoA + Oxaloacetate + H2O (R00931, EC 2.3.3.5). Catalysed by 2-methylcitrate synthase: Noc_2628, Noc_2208.
2) 2-Methylcitrate <=> 2-Methyl-trans-aconitate. Reaction R11263. No gene is listed for this step.
3) 2-Methyl-trans-aconitate <=> (Z)-But-2-ene-1,2,3-tricarboxylate. Reaction R11264. No gene is listed for this step.
Alternative to steps 2-3: 2-Methylcitrate <=> (Z)-But-2-ene-1,2,3-tricarboxylate. 2-Methylcitrate <=> (Z)-But-2-ene-1,2,3-tricarboxylate + H2O (R04424, EC 4.2.1.79). Catalysed by 2-methylcitrate dehydratase: Noc_2207.
4) (Z)-But-2-ene-1,2,3-tricarboxylate <=> (2S,3R)-3-Hydroxybutane-1,2,3-tricarboxylate. (2S,3R)-3-Hydroxybutane-1,2,3-tricarboxylate <=> (Z)-But-2-ene-1,2,3-tricarboxylate + H2O (R04425, EC 4.2.1.99). Catalysed by aconitate hydratase 2 / 2-methylisocitrate dehydratase: Noc_2103; aconitate hydratase A / 2-methylisocitrate dehydratase: Noc_1788.
5) (2S,3R)-3-Hydroxybutane-1,2,3-tricarboxylate <=> Succinate. (2S,3R)-3-Hydroxybutane-1,2,3-tricarboxylate <=> Pyruvate + Succinate (R00409, EC 4.1.3.30). Catalysed by methylisocitrate lyase: Noc_2209.
6) Succinate <=> Fumarate. Reaction R02164 (Noc_2471, Noc_2470, Noc_2473, Noc_2472), as in step 8 of module M00009.
7) Fumarate <=> (S)-Malate. Reaction R01082 (Noc_1627), as in step 9 of module M00009.
8) (S)-Malate <=> Oxaloacetate. Reaction R00342 (Noc_2802), as in step 10 of module M00009.

Tryptophan biosynthesis, chorismate => tryptophan (module M00023, complete in this genome)
1) Chorismate <=> Anthranilate. Chorismate + Ammonia <=> Anthranilate + Pyruvate + H2O (R00985, EC 4.1.3.27). Catalysed by anthranilate synthase component I: Noc_2494; anthranilate synthase component II: Noc_2495. Alternatively: Chorismate + L-Glutamine <=> Anthranilate + Pyruvate + L-Glutamate (R00986, EC 4.1.3.27). Catalysed by anthranilate synthase component I: Noc_2494; anthranilate synthase component II: Noc_2495.
2) Anthranilate <=> N-(5-Phospho-D-ribosyl)anthranilate. N-(5-Phospho-D-ribosyl)anthranilate + Diphosphate <=> Anthranilate + 5-Phospho-alpha-D-ribose 1-diphosphate (R01073, EC 2.4.2.18). Catalysed by anthranilate phosphoribosyltransferase: Noc_2496.
3) N-(5-Phospho-D-ribosyl)anthranilate <=> 1-(2-Carboxyphenylamino)-1-deoxy-D-ribulose 5-phosphate (R03509, EC 5.3.1.24). Catalysed by phosphoribosylanthranilate isomerase: Noc_1019.
4) 1-(2-Carboxyphenylamino)-1-deoxy-D-ribulose 5-phosphate <=> Indoleglycerol phosphate. 1-(2-Carboxyphenylamino)-1-deoxy-D-ribulose 5-phosphate <=> Indoleglycerol phosphate + CO2 + H2O (R03508, EC 4.1.1.48). Catalysed by indole-3-glycerol phosphate synthase: Noc_2497.
5) Indoleglycerol phosphate <=> L-Tryptophan. L-Serine + Indoleglycerol phosphate <=> L-Tryptophan + D-Glyceraldehyde 3-phosphate + H2O (R02722, EC 4.2.1.20). Catalysed by tryptophan synthase alpha chain: Noc_1021; tryptophan synthase beta chain: Noc_1020.

Ornithine biosynthesis, glutamate => ornithine (module M00028, complete in this genome)
1) L-Glutamate <=> N-Acetyl-L-glutamate. Acetyl-CoA + L-Glutamate <=> CoA + N-Acetyl-L-glutamate (R00259, EC 2.3.1.1). Catalysed by glutamate N-acetyltransferase / amino-acid N-acetyltransferase: Noc_2850; amino-acid N-acetyltransferase: Noc_2013.
2) N-Acetyl-L-glutamate <=> N-Acetyl-L-glutamate 5-phosphate. ATP + N-Acetyl-L-glutamate <=> ADP + N-Acetyl-L-glutamate 5-phosphate (R02649, EC 2.7.2.8). Catalysed by acetylglutamate kinase: Noc_2995.
3) N-Acetyl-L-glutamate 5-phosphate <=> N-Acetyl-L-glutamate 5-semialdehyde. N-Acetyl-L-glutamate 5-semialdehyde + Orthophosphate + NADP+ <=> N-Acetyl-L-glutamate 5-phosphate + NADPH + H+ (R03443, EC 1.2.1.38). Catalysed by N-acetyl-gamma-glutamyl-phosphate reductase: Noc_1047.
4) N-Acetyl-L-glutamate 5-semialdehyde <=> N-Acetylornithine. N-Acetylornithine + 2-Oxoglutarate <=> N-Acetyl-L-glutamate 5-semialdehyde + L-Glutamate (R02283, EC 2.6.1.11). Catalysed by acetylornithine/N-succinyldiaminopimelate aminotransferase: Noc_2429.
5) N-Acetylornithine <=> L-Ornithine. N-Acetylornithine + H2O <=> Acetate + L-Ornithine (R00669, EC 3.5.1.16). Catalysed by acetylornithine deacetylase: Noc_2607. Alternatively: N-Acetylornithine + L-Glutamate <=> L-Ornithine + N-Acetyl-L-glutamate (R02282, EC 2.3.1.35). Catalysed by glutamate N-acetyltransferase / amino-acid N-acetyltransferase: Noc_2850.

Trehalose biosynthesis, D-glucose-1P => trehalose (module M00565, complete in this genome)
1) D-Glucose 1-phosphate <=> ADP-glucose. ATP + D-Glucose 1-phosphate <=> Diphosphate + ADP-glucose (R00948, EC 2.7.7.27). Catalysed by glucose-1-phosphate adenylyltransferase: Noc_0905.
2) ADP-glucose <=> Amylose. ADP-glucose + Amylose <=> ADP + Amylose (R02421, EC 2.4.1.21). Catalysed by starch synthase: Noc_0100, Noc_0771.
3) Amylose <=> Starch (R02110, EC 2.4.1.18). Catalysed by 1,4-alpha-glucan branching enzyme: Noc_0904; 1,4-alpha-glucan branching enzyme: Noc_0099.
4) Starch <=> Maltodextrin. Starch + n H2O <=> (n+1) Maltodextrin (R11261, EC 3.2.1.68). Catalysed by isoamylase: Noc_1740.
5) Maltodextrin <=> 1-alpha-D-[(1->4)-alpha-D-Glucosyl](n-1)-alpha-D-glucopyranoside (R01824, EC 5.4.99.15). Catalysed by (1->4)-alpha-D-glucan 1-alpha-D-glucosylmutase: Noc_1680.
